# Folate biosynthesis - Francisella tularensis subsp. tularensis WY96-3418
KEGG pathway ftw00790
Organism: Francisella tularensis subsp. tularensis WY96-3418 (Prokaryotes > Bacteria > other Gammaproteobacteria > Francisella)
The steps and any description are KEGG's general ones. This genome's genes are matched to them by orthology.
Class: Metabolism > Metabolism of cofactors and vitamins

Tetrahydrofolate biosynthesis, GTP => THF (module M00126, partly present):
Step 1: GTP => Formamidopyrimidine nucleoside triphosphate. GTP + H2O <=> Formamidopyrimidine nucleoside triphosphate (R00428, EC 3.5.4.16). Catalysed by GTP cyclohydrolase IA: FTW_0849.
Step 2: Formamidopyrimidine nucleoside triphosphate => 2,5-Diaminopyrimidine nucleoside triphosphate. Formamidopyrimidine nucleoside triphosphate + H2O <=> 2,5-Diaminopyrimidine nucleoside triphosphate + Formate (R05046, EC 3.5.4.16). Catalysed by GTP cyclohydrolase IA: FTW_0849.
Step 3: 2,5-Diaminopyrimidine nucleoside triphosphate <=> 2,5-Diamino-6-(5'-triphosphoryl-3',4'-trihydroxy-2'-oxopentyl)-amino-4-oxopyrimidine (R05048, EC 3.5.4.16). Catalysed by GTP cyclohydrolase IA: FTW_0849.
Step 4: 2,5-Diamino-6-(5'-triphosphoryl-3',4'-trihydroxy-2'-oxopentyl)-amino-4-oxopyrimidine => 7,8-Dihydroneopterin 3'-triphosphate. 7,8-Dihydroneopterin 3'-triphosphate + H2O <=> 2,5-Diamino-6-(5'-triphosphoryl-3',4'-trihydroxy-2'-oxopentyl)-amino-4-oxopyrimidine (R04639, EC 3.5.4.16). Catalysed by GTP cyclohydrolase IA: FTW_0849.
Step 5: 7,8-Dihydroneopterin 3'-triphosphate => Dihydroneopterin phosphate. Reaction R04638. No gene is listed for this step.
Step 6: Dihydroneopterin phosphate => 7,8-Dihydroneopterin. Reaction R04621. No gene is listed for this step.
Step 7: 7,8-Dihydroneopterin => 6-(Hydroxymethyl)-7,8-dihydropterin. 7,8-Dihydroneopterin <=> Glycolaldehyde + 6-(Hydroxymethyl)-7,8-dihydropterin (R03504, EC 4.1.2.25). Catalysed by 7,8-dihydroneopterin aldolase/epimerase/oxygenase: FTW_0837.
Step 8: 6-(Hydroxymethyl)-7,8-dihydropterin => 6-Hydroxymethyl-7,8-dihydropterin diphosphate. ATP + 6-(Hydroxymethyl)-7,8-dihydropterin <=> AMP + 6-Hydroxymethyl-7,8-dihydropterin diphosphate (R03503, EC 2.7.6.3). Catalysed by 2-amino-4-hydroxy-6-hydroxymethyldihydropteridine diphosphokinase / dihydropteroate synthase: FTW_0836.
Step 9: From the product of step 7: 6-(Hydroxymethyl)-7,8-dihydropterin => Dihydropteroate. 6-(Hydroxymethyl)-7,8-dihydropterin + 4-Aminobenzoate <=> Dihydropteroate + H2O (R03066, EC 2.5.1.15). Catalysed by 2-amino-4-hydroxy-6-hydroxymethyldihydropteridine diphosphokinase / dihydropteroate synthase: FTW_0836.
Step 10: From the product of step 8: 6-Hydroxymethyl-7,8-dihydropterin diphosphate => Dihydropteroate. 6-Hydroxymethyl-7,8-dihydropterin diphosphate + 4-Aminobenzoate <=> Diphosphate + Dihydropteroate (R03067, EC 2.5.1.15). Catalysed by 2-amino-4-hydroxy-6-hydroxymethyldihydropteridine diphosphokinase / dihydropteroate synthase: FTW_0836.
Step 11: Dihydropteroate => Dihydrofolate. ATP + Dihydropteroate + L-Glutamate <=> ADP + Orthophosphate + Dihydrofolate (R02237, EC 6.3.2.12, 6.3.2.17). Catalysed by dihydrofolate synthase / folylpolyglutamate synthase: folC (FTW_1705).
Step 12: Dihydrofolate <=> Tetrahydrofolate. Tetrahydrofolate + NAD+ <=> Dihydrofolate + NADH + H+ (R00936, EC 1.5.1.3). Catalysed by dihydrofolate reductase: folA (FTW_1770). Alternatively: Tetrahydrofolate + NADP+ <=> Dihydrofolate + NADPH + H+ (R00939, EC 1.5.1.3). Catalysed by dihydrofolate reductase: folA.

Further reactions:
* GTP => 2,5-Diamino-6-(5-phospho-D-ribosylamino)pyrimidin-4(3H)-one. GTP + 4 H2O <=> Formate + 2,5-Diamino-6-(5-phospho-D-ribosylamino)pyrimidin-4(3H)-one + 2 Orthophosphate (R00425, EC 3.5.4.25). Catalysed by 3,4-dihydroxy 2-butanone 4-phosphate synthase / GTP cyclohydrolase II: ribAB (FTW_1944).
* 7,8-Dihydroneopterin => 7,8-Dihydroxanthopterin. 7,8-Dihydroneopterin + Oxygen <=> 7,8-Dihydroxanthopterin + Formate + Glycolaldehyde (R11037, EC 1.13.11.81). Catalysed by 7,8-dihydroneopterin aldolase/epimerase/oxygenase: FTW_0837.
* 7,8-Dihydroneopterin <=> 7,8-Dihydromonapterin (R11073, EC 5.1.99.8). Catalysed by 7,8-dihydroneopterin aldolase/epimerase/oxygenase: FTW_0837.
* Dihydrofolate <=> Folate. Dihydrofolate + NAD+ <=> Folate + NADH + H+ (R02235, EC 1.5.1.3). Catalysed by dihydrofolate reductase: folA.
* Folate => Tetrahydrofolate. Tetrahydrofolate + 2 NAD+ <=> Folate + 2 NADH + 2 H+ (R00937, EC 1.5.1.3). Catalysed by dihydrofolate reductase: folA.
* Tetrahydrofolate <=> THF-L-glutamate. ATP + Tetrahydrofolate + L-Glutamate <=> ADP + Orthophosphate + THF-L-glutamate (R00942, EC 6.3.2.17). Catalysed by dihydrofolate synthase / folylpolyglutamate synthase: folC.
* Folate => Tetrahydrofolate. Tetrahydrofolate + 2 NADP+ <=> Folate + 2 NADPH + 2 H+ (R00940, EC 1.5.1.3). Catalysed by dihydrofolate reductase: folA.
* Dihydrofolate <=> Folate. Dihydrofolate + NADP+ <=> Folate + NADPH + H+ (R02236, EC 1.5.1.3). Catalysed by dihydrofolate reductase: folA.
* 7,8-Dihydrobiopterin => Tetrahydrobiopterin. Tetrahydrobiopterin + NADP+ <=> 7,8-Dihydrobiopterin + NADPH + H+ (R11765, EC 1.5.1.3). Catalysed by dihydrofolate reductase: folA.
* Chorismate => 4-Amino-4-deoxychorismate. Chorismate + L-Glutamine <=> 4-Amino-4-deoxychorismate + L-Glutamate (R01716, EC 2.6.1.85). Catalysed by para-aminobenzoate synthetase / 4-amino-4-deoxychorismate lyase: FTW_0839.
* 4-Amino-4-deoxychorismate => 4-Aminobenzoate. 4-Amino-4-deoxychorismate <=> 4-Aminobenzoate + Pyruvate (R05553, EC 4.1.3.38). Catalysed by para-aminobenzoate synthetase / 4-amino-4-deoxychorismate lyase: FTW_0839.
* THF-polyglutamate <=> THF-polyglutamate. ATP + THF-polyglutamate(n) + L-Glutamate <=> ADP + Orthophosphate + THF-polyglutamate(n+1) (R04241, EC 6.3.2.17). Catalysed by dihydrofolate synthase / folylpolyglutamate synthase: folC.

Compounds on the reference map, across all species:
GTP; Tetrahydrofolate; 5-Phospho-alpha-D-ribose 1-diphosphate; 4-Hydroxybenzoate; Chorismate; Glycolaldehyde; Dihydrobiopterin; Tetrahydrobiopterin; Dihydrofolate; Folate; 4-Aminobenzoate; Sepiapterin; Dihydropteroate; 5,6,7,8-Tetrahydromethanopterin; 6-(Hydroxymethyl)-7,8-dihydropterin; 2,5-Diamino-6-(5-phospho-D-ribosylamino)pyrimidin-4(3H)-one; Pyrimidodiazepine; 7,8-Dihydrobiopterin; THF-polyglutamate; 6-Pyruvoyltetrahydropterin; 6-Lactoyl-5,6,7,8-tetrahydropterin; 6-Hydroxymethyl-7,8-dihydropterin diphosphate; 7,8-Dihydroneopterin; 7,8-Dihydroneopterin 3'-triphosphate; Formamidopyrimidine nucleoside triphosphate; 2,5-Diaminopyrimidine nucleoside triphosphate; Molybdopterin; Dihydroneopterin phosphate; Neopterin; 7,8-Dihydromethanopterin; 2,5-Diamino-6-(5'-triphosphoryl-3',4'-trihydroxy-2'-oxopentyl)-amino-4-oxopyrimidine; Biopterin; THF-L-glutamate; 4-Amino-4-deoxychorismate; 4a-Hydroxytetrahydrobiopterin; 7-Cyano-7-carbaguanine; 7-Aminomethyl-7-carbaguanine; Molybdoenzyme molybdenum cofactor; Precursor Z; Tetrahydrosarcinapterin; Adenylated molybdopterin; Guanylyl molybdenum cofactor; 6-Carboxy-5,6,7,8-tetrahydropterin; 7-Carboxy-7-carbaguanine; L-threo-Tetrahydrobiopterin; 4-(beta-D-Ribofuranosyl)aniline 5'-phosphate; N-[(7,8-Dihydropterin-6-yl)methyl]-4-(beta-D-ribofuranosyl)aniline 5'-phosphate; 7,8-Dihydroneopterin 2'-phosphate; 7,8-Dihydroneopterin 2',3'-cyclic phosphate; 5,6,7,8-Tetrahydromonapterin; 7,8-Dihydromonapterin; 7,8-Dihydroxanthopterin; 7,8-Dihydromonapterin 3'-triphosphate; 4-(beta-D-Ribofuranosyl)phenol 5'-phosphate; (8S)-3',8-Cyclo-7,8-dihydroguanosine 5'-triphosphate; Cytidylyl molybdenum cofactor; Thio-molybdenum cofactor; 6-(1'-Hydroxy-2'-oxopropyl)-tetrahydropterin

Related pathways:
* Purine metabolism; Benzoate degradation; Phenylalanine, tyrosine and tryptophan biosynthesis; One carbon pool by folate; Methane metabolism
